One subsystem of EMBL GEMs Veillonella parvula DSM 2008, a genome-scale metabolic model of Veillonella parvula DSM 2008: 52 reactions and 21 genes.
The model file names no subsystems; reactions are grouped by the subsystem or pathway that their identifiers have in BiGG, VMH, KEGG or MetaCyc, so a group may be only a fragment of its pathway.

reaction | equation | compartment | EC | gene rule | PMID
3-deoxy -D-manno-octulosonic -acid 8-phosphate synthase | D-Arabinose 5-phosphate + H2O + Phosphoenolpyruvate -> 3-Deoxy-D-manno-octulosonate 8-phosphate + Phosphate | cytosol | 2.5.1.55 | kdsA [WP_012864073_1] | -
3-deoxy-manno-octulosonate-8-phosphatase | H2O + 3-Deoxy-D-manno-octulosonate 8-phosphate -> 3-Deoxy-D-manno-2-octulosonate + Phosphate | cytosol | 3.1.3.45 | CKV63_RS02765 [WP_012864074_1] | -
3-deoxy-manno-octulosonate cytidylyltransferase | CTP + 3-Deoxy-D-manno-2-octulosonate -> CMP-3-deoxy-D-manno-octulosonate + Diphosphate | cytosol | 2.7.7.38 | kdsB [WP_004698512_1] | -
3-deoxy-D-manno-octulosonic acid transferase | CMP-3-deoxy-D-manno-octulosonate + 2,3,2'3'-Tetrakis(beta-hydroxymyristoyl)-D-glucosaminyl-1,6-beta-D-glucosamine 1,4'-bisphosphate -> CMP + H+ + KDO-lipid IV(A) | cytosol | 2.4.99.12 | CKV63_RS02740 [WP_012864072_1] | -
3-deoxy-D-manno-octulosonic acid transferase | CMP-3-deoxy-D-manno-octulosonate + KDO-lipid IV(A) -> CMP + H+ + KDO(2)-lipid IV(A) | cytosol | 2.4.99.13 | CKV63_RS02740 [WP_012864072_1] | -
Endotoxin Synthesis (lauroyl transferase) | Dodecanoyl-ACP (n-C12:0ACP) + KDO(2)-lipid IV(A) -> Acyl carrier protein + KDO(2)-lipid IV(A) with laurate | cytosol | 2.3.1.241 | CKV63_RS02770 [WP_004698446_1] | -
UDP-N-acetylglucosamine acyltransferase | (R)-3-Hydroxytetradecanoyl-[acyl-carrier protein] + UDP-N-acetyl-D-glucosamine <-> Acyl carrier protein + UDP-3-O-(3-hydroxytetradecanoyl)-N-acetylglucosamine | cytosol | 2.3.1.129 | WP_038150002.1 | -
UDP-2-N-acetylglucose-2,3-diamine acyltransferase | (R)-3-Hydroxytetradecanoyl-[acyl-carrier protein] + UDP-2-N-acetylglucose-2,3-diamine <-> Acyl carrier protein + H+ + UDP-3-N-(3-hydroxytetradecanoyl)-2-N-acetylglucosediamine | cytosol | - | WP_038150002.1 | -
UDP-3-N-2-N-acetylglucosediamine deacetylase | H2O + UDP-3-N-(3-hydroxytetradecanoyl)-2-N-acetylglucosediamine -> Acetate + UDP-3-N-(3-hydroxytetradecanoyl)-glucose-2,3-diamine | cytosol | - | - | -
UDP-3-N-(3-hydroxymyristoyl)glucosediamine 2-N-acyltransferase | (R)-3-Hydroxytetradecanoyl-[acyl-carrier protein] + UDP-3-N-(3-hydroxytetradecanoyl)-glucose-2,3-diamine -> Acyl carrier protein + H+ + UDP-2,3-bis(3-hydroxytetradecanoyl)glucosediamine | cytosol | - | lpxD [WP_012864065_1] | -
Lipid A disaccaride synthase (glucosediaminyl) | 2,3-Bis(3-hydroxytetradecanoyl)-beta-D-glucosediamine 1-phosphate + UDP-2,3-bis(3-hydroxytetradecanoyl)glucosediamine -> H+ + UDP + Lipid A Disaccharide (glucosediaminyl) | cytosol | - | lpxB [WP_012864070_1] | -
Tetraacyldisaccharide 4'kinase (glucosediaminyl) | ATP + Lipid A Disaccharide (glucosediaminyl) -> ADP + H+ + 2,3,2'3'-Tetrakis(beta-hydroxymyristoyl)-D-glucosaminyl-1,6-beta-D-glucosediaminyl 1,4'-bisphosphate | cytosol | - | lpxK [WP_004695492_1] | -
3-deoxy-D-manno-octulosonic acid transferase (glucosediaminyl) | CMP-3-deoxy-D-manno-octulosonate + 2,3,2'3'-Tetrakis(beta-hydroxymyristoyl)-D-glucosaminyl-1,6-beta-D-glucosediaminyl 1,4'-bisphosphate -> CMP + H+ + KDO-lipid IV(A) (glucosediaminyl) | cytosol | - | CKV63_RS02740 [WP_012864072_1] | -
3-deoxy-D-manno-octulosonic acid transferase (glucosediaminyl) | CMP-3-deoxy-D-manno-octulosonate + KDO-lipid IV(A) (glucosediaminyl) -> CMP + H+ + KDO(2)-lipid IV(A) (glucosediaminyl) | cytosol | - | CKV63_RS02740 [WP_012864072_1] | -
Endotoxin Synthesis (lauroyl transferase) (glucosediaminyl) | Dodecanoyl-ACP (n-C12:0ACP) + KDO(2)-lipid IV(A) (glucosediaminyl) -> Acyl carrier protein + KDO(2)-lipid IV(A) with laurate (glucosediaminyl) | cytosol | - | CKV63_RS02770 [WP_004698446_1] | -
Endotoxin Synthesis (myristoyl transferase) (glucosediaminyl) | Myristoyl-ACP (n-C14:0ACP) + KDO(2)-lipid IV(A) with laurate (glucosediaminyl) -> Acyl carrier protein + KDO(2)-lipid (A) (glucosediaminyl) | cytosol | - | - | -
Heptosyltransferase I (LPS core synthesis) (glucosediaminyl) | ADP-L-glycero-D-manno-heptose + KDO(2)-lipid (A) (glucosediaminyl) -> ADP + H+ + Heptosyl-kdo2-lipidA (glucosediaminyl) | cytosol | - | - | -
Heptosyltransferase II (LPS core synthesis) (glucosediaminyl) | ADP-L-glycero-D-manno-heptose + Heptosyl-kdo2-lipidA (glucosediaminyl) -> ADP + H+ + Heptosyl-heptosyl-kdo2-lipidA (glucosediaminyl) | cytosol | - | CKV63_RS03870 [WP_012864237_1] | -
Glucosyltransferase (LPS core synthesis) (glucosediamine) (glucosyl-(1->4Hep1)-heptosyl-(1->3)-heptosyl-(1->5)-kdo2-lipidA) | UDPglucose + Heptosyl-heptosyl-kdo2-lipidA (glucosediaminyl) -> H+ + UDP + Glucosyl-heptosyl-heptosyl-kdo2-lipidA (glucosediamine) | cytosol | - | CKV63_RS00085 [WP_012863628_1] | -
Heptosyltransferase (LPS core synthesis) (glucosediamine) (heptosyl-(1->3Hep2)-glucosyl-(1->4Hep1)-heptosyl-(1->3)-heptosyl-(1->5)-kdo2-lipidA) | ADP-L-glycero-D-manno-heptose + Glucosyl-heptosyl-heptosyl-kdo2-lipidA (glucosediamine) -> ADP + H+ + Heptosyl-glucosyl-heptosyl-heptosyl-kdo2-lipidA (glucosediamine) | cytosol | - | - | -
Geobacter metallireucens modelified lipid A transport via ABC system (periplasm) | ATP [cytosol] + H2O [cytosol] + Heptosyl-glucosyl-heptosyl-heptosyl-kdo2-lipidA (glucosediamine) [cytosol] -> ADP [cytosol] + H+ [cytosol] + Phosphate [cytosol] + Heptosyl-glucosyl-heptosyl-heptosyl-kdo2-lipidA (glucosediamine) [periplasm] | several | - | CKV63_RS02735 [WP_012864071_1] | -
4-amino-4-deoxy-L-arabinotransferase (LPS lipid A modification, periplasmic face of membrane)) | Undecaprenyl phosphate-4-amino-4-deoxy-L-arabinose + Heptosyl-glucosyl-heptosyl-heptosyl-kdo2-lipidA (glucosediamine) -> Undecaprenyl phosphate + 4-Amino-4-deoxy-L-arabinose modified core oligosaccharide lipid A (G. metallireducens, variant 2) | periplasm | - | CKV63_RS08715 [WP_012864906_1] | -
G. metallireducens core lipid A transport via ABC system (periplasm to extracellular) | ATP [cytosol] + H2O [cytosol] + 4-Amino-4-deoxy-L-arabinose modified core oligosaccharide lipid A (G. metallireducens, variant 2) [periplasm] -> ADP [cytosol] + H+ [cytosol] + Phosphate [cytosol] + 4-Amino-4-deoxy-L-arabinose modified core oligosaccharide lipid A (G. metallireducens, variant 2) [extracellular space] | several | - | - | -
Undecaprenyl phosphate transport (cytoplasm to periplasm) | Undecaprenyl phosphate [periplasm] -> Undecaprenyl phosphate [cytosol] | several | - | - | -
UDP-N-2,N-3-di-(3-hydroxyacyl)glucosediamine pyrophosphatase | H2O + UDP-2,3-bis(3-hydroxytetradecanoyl)glucosediamine -> 2 H+ + UMP + 2,3-Bis(3-hydroxytetradecanoyl)-beta-D-glucosediamine 1-phosphate | cytosol | - | - | -
UDP-3-O-acetylglucosamine deacetylase | H2O + UDP-3-O-(3-hydroxytetradecanoyl)-N-acetylglucosamine -> Acetate + UDP-3-O-(3-hydroxytetradecanoyl)-D-glucosamine | cytosol | 3.5.1.108 | lpxC [WP_012864067_1] | -
UDP-3-O-(3-hydroxymyristoyl)glucosamine acyltransferase | (R)-3-Hydroxytetradecanoyl-[acyl-carrier protein] + UDP-3-O-(3-hydroxytetradecanoyl)-D-glucosamine -> Acyl carrier protein + H+ + UDP-2,3-bis(3-hydroxytetradecanoyl)glucosamine | cytosol | 2.3.1.191 | lpxD [WP_012864065_1] | -
Lipid A disaccaride synthase | 2,3-Bis(3-hydroxytetradecanoyl)-beta-D-glucosaminyl 1-phosphate + UDP-2,3-bis(3-hydroxytetradecanoyl)glucosamine -> H+ + Lipid A Disaccharide + UDP | cytosol | 2.4.1.182 | lpxB [WP_012864070_1] | -
Tetraacyldisaccharide 4'kinase | ATP + Lipid A Disaccharide -> ADP + H+ + 2,3,2'3'-Tetrakis(beta-hydroxymyristoyl)-D-glucosaminyl-1,6-beta-D-glucosamine 1,4'-bisphosphate | cytosol | 2.7.1.130 | lpxK [WP_004695492_1] | -
UDP-sugar hydrolase | H2O + UDP-2,3-bis(3-hydroxytetradecanoyl)glucosamine -> 2 H+ + 2,3-Bis(3-hydroxytetradecanoyl)-beta-D-glucosaminyl 1-phosphate + UMP | cytosol | 3.6.1.54 | - | -
Endotoxin Synthesis (myristoyl transferase) | KDO(2)-lipid IV(A) with laurate + Myristoyl-ACP (n-C14:0ACP) -> Acyl carrier protein + KDO(2)-lipid (A) | cytosol | 2.3.1.243 | - | -
Heptosyltransferase I (LPS core synthesis) | ADP-L-glycero-D-manno-heptose + KDO(2)-lipid (A) -> ADP + H+ + Heptosyl-kdo2-lipidA | cytosol | 2.4 | - | -
Heptosyltransferase II (LPS core synthesis) | ADP-L-glycero-D-manno-heptose + Heptosyl-kdo2-lipidA -> ADP + H+ + Heptosyl-heptosyl-kdo2-lipidA | cytosol | 2 | CKV63_RS03870 [WP_012864237_1] | -
Glucosyltransferase (LPS core synthesis) (glucosyl-(1->4Hep1)-heptosyl-(1->3)-heptosyl-(1->5)-kdo2-lipidA) | Heptosyl-heptosyl-kdo2-lipidA + UDPglucose -> H+ + UDP + Glucosyl-heptosyl-heptosyl-kdo2-lipidA | cytosol | - | CKV63_RS00085 [WP_012863628_1] | -
Heptosyltransferase (LPS core synthesis) (heptosyl-(1->3Hep2)-glucosyl-(1->4Hep1)-heptosyl-(1->3)-heptosyl-(1->5)-kdo2-lipidA) | ADP-L-glycero-D-manno-heptose + Glucosyl-heptosyl-heptosyl-kdo2-lipidA -> ADP + H+ + Heptosyl-glucosyl-heptosyl-heptosyl-kdo2-lipidA | cytosol | - | - | -
Geobacter metallireucens modelified lipid A transport via ABC system (periplasm) | ATP [cytosol] + H2O [cytosol] + Heptosyl-glucosyl-heptosyl-heptosyl-kdo2-lipidA [cytosol] -> ADP [cytosol] + H+ [cytosol] + Phosphate [cytosol] + Heptosyl-glucosyl-heptosyl-heptosyl-kdo2-lipidA [periplasm] | several | - | CKV63_RS02735 [WP_012864071_1] | -
4-amino-4-deoxy-L-arabinotransferase (LPS lipid A modification, periplasmic face of membrane)) | Undecaprenyl phosphate-4-amino-4-deoxy-L-arabinose + Heptosyl-glucosyl-heptosyl-heptosyl-kdo2-lipidA -> Undecaprenyl phosphate + 4-Amino-4-deoxy-L-arabinose modified core oligosaccharide lipid A (G. metallireducens, variant 1) | periplasm | - | CKV63_RS08715 [WP_012864906_1] | -
G. metallireducens core lipid A transport via ABC system (periplasm to extracellular) | ATP [cytosol] + H2O [cytosol] + 4-Amino-4-deoxy-L-arabinose modified core oligosaccharide lipid A (G. metallireducens, variant 1) [periplasm] -> ADP [cytosol] + H+ [cytosol] + Phosphate [cytosol] + 4-Amino-4-deoxy-L-arabinose modified core oligosaccharide lipid A (G. metallireducens, variant 1) [extracellular space] | several | - | - | -
Lipid A transport via ABC system (periplasm) | ATP [cytosol] + H2O [cytosol] + KDO(2)-lipid (A) [cytosol] -> ADP [cytosol] + H+ [cytosol] + Phosphate [cytosol] + KDO(2)-lipid (A) [periplasm] | several | - | CKV63_RS02735 [WP_012864071_1] or CKV63_RS04565 [WP_012864338_1] | -
Phosphoethanolamine transferase (c-C16:1) | KDO(2)-lipid (A) + Phosphatidylethanolamine (dihexadec-9enoyl, n-C16:1) -> 1,2-Diacyl-sn-glycerol (dihexadec-9-enoyl, n-C16:1) + Phosphoethanolamine KDO(2)-lipid (A) | periplasm | - | CKV63_RS04215 [WP_004693202_1] | -
Phosphoethanolamine lipid A transport via vector (periplasm to extracellular) | Phosphoethanolamine KDO(2)-lipid (A) [periplasm] -> Phosphoethanolamine KDO(2)-lipid (A) [extracellular space] | several | - | - | -
Phosphoethanolamine transferase (c-C16:1) | KDO(2)-lipid (A) + Phosphatidylethanolamine (dioctadec-11-enoyl, n-C18:1) -> 1,2-Diacyl-sn-glycerol (dioctadec-11-enoyl, n-C18:1) + Phosphoethanolamine KDO(2)-lipid (A) | periplasm | - | CKV63_RS04215 [WP_004693202_1] | -
Sedoheptulose 7-phosphate isomerase | Sedoheptulose 7-phosphate -> D-Glycero-D-manno-heptose 7-phosphate | cytosol | 5.3.1.28 | gmhA [WP_012864233_1] | -
D-glycero-D-manno-heptose 7-phosphate kinase | ATP + D-Glycero-D-manno-heptose 7-phosphate -> ADP + D-Glycero-D-manno-heptose 1,7-bisphosphate + H+ | cytosol | - | rfaE1 [WP_012864234_1] | -
D-glycero-D-manno-heptose 1,7-bisphosphate phosphatase | D-Glycero-D-manno-heptose 1,7-bisphosphate + H2O -> D-Glycero-D-manno-heptose 1-phosphate + Phosphate | cytosol | - | CKV63_RS03860 [WP_012864235_1] | -
D-glycero-D-manno-hepose 1-phosphate adenyltransferase | ATP + D-Glycero-D-manno-heptose 1-phosphate + H+ -> ADP-D-glycero-D-manno-heptose + Diphosphate | cytosol | 2.7.7.70 | rfaE1 [WP_012864234_1] | -
ADP-D-glycero-D-manno-heptose epimerase | ADP-D-glycero-D-manno-heptose -> ADP-L-glycero-D-manno-heptose | cytosol | 5.1.3.20 | rfaD [WP_008713773_1] | -
UDP-N-acetylglucosamine 3-dehydrogenase, NAD-dependent | NAD+ + UDP-N-acetyl-D-glucosamine <-> H+ + NADH + UDP-2-acetamido-2-deoxy-alpha-D-ribo-hexopyranos-3-ulose | cytosol | - | - | -
UDP-2-acetamido-2-deoxy-alpha-D-ribo-hexopyranos-3-ulose 3-aminotransferase | L-Glutamate + UDP-2-acetamido-2-deoxy-alpha-D-ribo-hexopyranos-3-ulose <-> 2-Oxoglutarate + UDP-2-N-acetylglucose-2,3-diamine | cytosol | - | - | -
UDP-4''-ketopentose:UDP-4-amino-4-deoxy-L-arabinose aminotransferase | L-Glutamate + UDP-4-keto-pyranose <-> 2-Oxoglutarate + Uridine 5''-diphospho-{beta}-4-deoxy-4-amino-L-arabinose | cytosol | 2.6.1.87 | CKV63_RS03420 [WP_012864174_1] | -
UDP-glucuronate C-4'' decarboxylase | NAD+ + UDP-D-glucuronate -> CO2 + NADH + UDP-4-keto-pyranose | cytosol | 1.1.1.305 | - | -
Transport (cytoplasm to periplasm) | Undecaprenyl phosphate-4-amino-4-deoxy-L-arabinose [cytosol] -> Undecaprenyl phosphate-4-amino-4-deoxy-L-arabinose [periplasm] | several | - | - | -

Subsystem: Lipopolysaccharide Biosynthesis / Recycling